One subsystem of AGORA2 Escherichia coli 2846750, a genome-scale metabolic model of Escherichia coli 2846750, version 2.01: 7 reactions and 15 genes.

1. GTP:alpha-D-glucose-1-phosphate guanylyltransferase
   D-Glucose 1-phosphate + GTP + proton -> GDP-glucose + Diphosphate  (cytosol)
   Genes: WP_000011603.1 or WP_000030750.1 or EC2846750_RS04590 or EC2846750_RS16175

2. CDP-3,6-dideoxy-D-glucose 2-epimerase
   CDP-3,6-dideoxy-D-glucose <-> CDP-3,6-dideoxy-D-mannose  (cytosol)
   Genes: EC2846750_RS20775 or WP_000866670.1

3. ADP:glucose-1-phosphate adenylyltransferase
   ADP + D-Glucose 1-phosphate + proton <-> ADP alpha-D-glucoside(2-) + hydrogenphosphate  (cytosol)
   Genes: WP_004096532.1

4. Glucose-1-Phosphate Thymidylyltransferase, EC 2.7.7.24
   dTTP + D-Glucose 1-phosphate + proton -> dTDP-glucose(2-) + Diphosphate  (cytosol)
   Genes: EC2846750_RS20790 or EC2846750_RS01860

5. DTDPglucose 4, 6-Dehydratase, EC 4.2.1.46
   dTDP-glucose(2-) -> dTDP-4-dehydro-6-deoxy-alpha-D-glucose(2-) + Water  (cytosol)
   Genes: WP_001226602.1 or EC2846750_RS20785

6. ADP:D-ribose-5-phosphate adenylyltransferase
   ADP + proton + alpha-D-Ribose 5-phosphate <-> ADPribose + hydrogenphosphate  (cytosol)
   Genes: EC2846750_RS01235 or WP_000859525.1

7. ATP:D-ribose-5-phosphate 1-phosphotransferase
   ATP + alpha-D-Ribose 5-phosphate <-> ADP + proton + D-Ribose 1,5-bisphosphate  (cytosol)
   Genes: EC2846750_RS06095 or WP_000068089.1

Subsystem: Nucleotide sugar metabolism